Generated from the BioCyc Pathway/Genome Database Ruegeria pomeroyi DSS-3 (C-CoMP-STC/rpom-fba): Glycolysis / Gluconeogenesis
Organism: an organism or community that the file does not name
16 reactions and 15 genes.
The model file names no subsystems; reactions are grouped by the subsystem or pathway that their identifiers have in BiGG, VMH, KEGG or MetaCyc, so a group may be only a fragment of its pathway.

reaction | equation | compartment | EC | gene rule | PMID
GLUCOSE_6_PHOSPHATE_1_EPIMERASE_RXN: GLUCOSE-6-PHOSPHATE-1-EPIMERASE-RXN | alpha-D-glucose 6-phosphate <=> beta-D-glucose 6-phosphate | CCO-CYTOSOL | 5.1.3.15 | - | -
3PGAREARR_RXN: 3PGAREARR-RXN | 2-phospho-D-glycerate <=> 3-phospho-D-glycerate | CCO-CYTOSOL | 5.4.2.12 | gpmI [SPO_RS19335] | -
PHOSGLYPHOS_RXN: PHOSGLYPHOS-RXN | 3-phospho-D-glycerate + ATP <=> 3-phospho-D-glyceroyl phosphate + ADP | CCO-CYTOSOL | 2.7.2.3 | SPO_RS11335 | -
GAPOXNPHOSPHN_RXN: GAPOXNPHOSPHN-RXN | D-glyceraldehyde 3-phosphate + phosphate + NAD+ <=> H+ + 3-phospho-D-glyceroyl phosphate + NADH | CCO-CYTOSOL | 1.2.1.12 | gap [SPO_RS11145] or gap [SPO_RS03540] | -
2PGADEHYDRAT_RXN: 2PGADEHYDRAT-RXN | 2-phospho-D-glycerate <=> phosphoenolpyruvate + H2O | CCO-CYTOSOL | 4.2.1.11 | eno [SPO_RS12565] | -
PEPCARBOXYKIN_RXN: PEPCARBOXYKIN-RXN | oxaloacetate + ATP <=> CO2 + phosphoenolpyruvate + ADP | CCO-CYTOSOL | 4.1.1.49 | SPO_RS03580 | -
PEPDEPHOS_RXN: PEPDEPHOS-RXN | H+ + phosphoenolpyruvate + ADP => pyruvate + ATP | CCO-CYTOSOL | 2.7.1.40 | pyk [SPO_RS18240] | -
RXN_12583: RXN-12583 | H+ + pyruvate + thiamine diphosphate => 2-(alpha-hydroxyethyl)thiamine diphosphate + CO2 | CCO-CYTOSOL | - | pdhA [SPO_RS11355] or SPO_RS11360 | -
RXN_12508: RXN-12508 | 2-(alpha-hydroxyethyl)thiamine diphosphate + a [pyruvate dehydrogenase E2 protein] N6-lipoyl-L-lysine => a [pyruvate dehydrogenase E2 protein] N6-S-acetyldihydrolipoyl-L-lysine + thiamine diphosphate | CCO-CYTOSOL | - | pdhA [SPO_RS11355] or SPO_RS11360 | -
RXN0_1133: RXN0-1133 | CoA + a [pyruvate dehydrogenase E2 protein] N6-S-acetyldihydrolipoyl-L-lysine => acetyl-CoA + a [pyruvate dehydrogenase E2 protein] N6-dihydrolipoyl-L-lysine | CCO-CYTOSOL | 2.3.1.12 | SPO_RS11365 or SPO_RS19235 | -
ACETATE__COA_LIGASE_RXN: ACETATE--COA-LIGASE-RXN | CoA + acetate + ATP <=> acetyl-CoA + diphosphate + AMP | CCO-CYTOSOL | 6.2.1.1 | acs [SPO_RS09225] | -
PYRUFLAVREDUCT_RXN: PYRUFLAVREDUCT-RXN | pyruvate + CoA + 2 an oxidized ferredoxin [iron-sulfur] cluster <=> acetyl-CoA + CO2 + 2 a reduced ferredoxin [iron-sulfur] cluster + H+ | CCO-CYTOSOL | 1.2.7.1 | - | -
ALCOHOL_DEHYDROG_RXN: ALCOHOL-DEHYDROG-RXN | ethanol + NAD+ <=> acetaldehyde + NADH + H+ | CCO-CYTOSOL | 1.1.1.1 | - | -
RXN0_3962: RXN0-3962 | acetaldehyde + NADP+ + H2O => acetate + NADPH + 2 H+ | CCO-CYTOSOL | 1.2.1.4 | SPO_RS21135 or SPO_RS21050 | -
ALDOSE_1_EPIMERASE_RXN: ALDOSE-1-EPIMERASE-RXN | alpha-D-glucopyranose <=> beta-D-glucopyranose | CCO-CYTOSOL | 5.1.3.3 | SPO_RS04320 | -
TRIOSEPISOMERIZATION_RXN: TRIOSEPISOMERIZATION-RXN | D-glyceraldehyde 3-phosphate <=> glycerone phosphate | CCO-CYTOSOL | 5.3.1.1 | tpiA [SPO_RS13295] | -

Genes: SPO_RS11365, SPO_RS19235, acs, SPO_RS11335, gpmI, eno, SPO_RS03580, gap, SPO_RS04320, pyk, tpiA, SPO_RS21135, SPO_RS21050, pdhA, SPO_RS11360